Listeria_monocytogenes_FSL_J1-194_SEED_model (yw595/SEED): Macromolecule biosynthesis (part 55 of 76)
Organism: Listeria monocytogenes
3 reactions and 139 genes.

reaction | equation | compartment | EC | gene rule | PMID
(continued) peg.2902 and peg.2926 and peg.1173 and peg.1362 and peg.3259 and peg.3261 and peg.2842 and peg.2918 and peg.2917 and peg.2075 and peg.2953 and peg.3360 and peg.2921 and peg.2890 and peg.1795 and peg.2911 and peg.2916 and peg.1748 and peg.2908 and peg.1420 and peg.1441 and peg.1482 and peg.1750 and peg.1194 and peg.2920 and peg.2927 and peg.1387 and peg.1361 and peg.1549 and peg.3267 and peg.3545 and peg.1783 and peg.2928 and peg.2903 and peg.1202 and peg.2899 and peg.1900 and peg.1466) or (peg.3422 and peg.2910 and peg.2909 and peg.2925 and peg.2915 and peg.3530 and peg.2912 and peg.2924 and peg.2923 and peg.2825 and peg.1918 and peg.1494 and peg.2385 and peg.1032 and peg.1468 and peg.2952 and peg.1635 and peg.1630 and peg.2919 and peg.1375 and peg.2901 and peg.1031 and peg.1551 and peg.1749 and peg.3412 and peg.2907 and peg.1829 and peg.1440 and peg.3194 and peg.2922 and peg.2889 and peg.3544 and peg.1821 and peg.1780 and peg.3063 and peg.2902 and peg.2926 and peg.1173 and peg.1362 and peg.3259 and peg.3261 and peg.2842 and peg.2918 and peg.2917 and peg.2075 and peg.2953 and peg.3360 and peg.2921 and peg.2890 and peg.1795 and peg.2911 and peg.2916 and peg.1748 and peg.2908 and peg.1420 and peg.1441 and peg.1482 and peg.1750 and peg.1194 and peg.2920 and peg.2927 and peg.1387 and peg.1361 and peg.1549 and peg.3267 and peg.3545 and peg.1783 and peg.2928 and peg.2903 and peg.1202 and peg.2899 and peg.1900 and peg.1466) or (peg.3422 and peg.2910 and peg.2909 and peg.2925 and peg.2915 and peg.3530 and peg.2913 and peg.2924 and peg.2923 and peg.2825 and peg.1918 and peg.1494 and peg.2385 and peg.1032 and peg.1468 and peg.2952 and peg.1635 and peg.1630 and peg.2919 and peg.1375 and peg.2901 and peg.1031 and peg.1551 and peg.1749 and peg.3412 and peg.2907 and peg.1829 and peg.1440 and peg.3194 and peg.2922 and peg.2889 and peg.3544 and peg.1821 and peg.1780 and peg.3063 and peg.2902 and peg.2926 and peg.1173 and peg.1362 and peg.3259 and peg.3261 and peg.2842 and peg.2918 and peg.2917 and peg.2075 and peg.2953 and peg.3360 and peg.2921 and peg.2890 and peg.1795 and peg.2911 and peg.2916 and peg.1748 and peg.2908 and peg.1420 and peg.1441 and peg.1482 and peg.1750 and peg.1194 and peg.2920 and peg.2927 and peg.1387 and peg.1361 and peg.1549 and peg.3267 and peg.3545 and peg.1783 and peg.2928 and peg.2903 and peg.1202 and peg.2899 and peg.1900 and peg.1466) or (peg.3422 and peg.2910 and peg.2909 and peg.2925 and peg.2915 and peg.3530 and peg.2912 and peg.2924 and peg.2923 and peg.2825 and peg.1918 and peg.1493 and peg.2384 and peg.1032 and peg.1468 and peg.2952 and peg.1635 and peg.1630 and peg.2919 and peg.1375 and peg.2901 and peg.1031 and peg.1551 and peg.1749 and peg.3412 and peg.2907 and peg.1829 and peg.1440 and peg.3194 and peg.2922 and peg.2889 and peg.3544 and peg.1821 and peg.1780 and peg.3063 and peg.2902 and peg.2926 and peg.1173 and peg.1362 and peg.3259 and peg.3261 and peg.2842 and peg.2918 and peg.2917 and peg.2075 and peg.2953 and peg.3360 and peg.2921 and peg.2890 and peg.1795 and peg.2911 and peg.2916 and peg.1748 and peg.2908 and peg.1420 and peg.1441 and peg.1482 and peg.1750 and peg.1194 and peg.2920 and peg.2927 and peg.1387 and peg.1361 and peg.1549 and peg.3267 and peg.3545 and peg.1783 and peg.2928 and peg.2903 and peg.1202 and peg.2899 and peg.1900 and peg.1466) or (peg.3422 and peg.2910 and peg.2909 and peg.2925 and peg.2915 and peg.3530 and peg.2913 and peg.2924 and peg.2923 and peg.2825 and peg.1918 and peg.1493 and peg.2384 and peg.1032 and peg.1468 and peg.2952 and peg.1635 and peg.1630 and peg.2919 and peg.1375 and peg.2901 and peg.1031 and peg.1551 and peg.1749 and peg.3412 and peg.2907 and peg.1829 and peg.1440 and peg.3194 and peg.2922 and peg.2889 and peg.3544 and peg.1821 and peg.1780 and peg.3063 and peg.2902 and peg.2926 and peg.1173 and peg.1362 and peg.3259 and peg.3261 and peg.2842 and peg.2918 and peg.2917 and peg.2075 and peg.2953 and peg.3360 and peg.2921 and peg.2890 and peg.1795 and peg.2911 and peg.2916 and peg.1748 and peg.2908 and peg.1420 and peg.1441 and peg.1482 and peg.1750 and peg.1194 and peg.2920 and peg.2927 and peg.1387 and peg.1361 and peg.1549 and peg.3267 and peg.3545 and peg.1783 and peg.2928 and peg.2903 and peg.1202 and peg.2899 and peg.1900 and peg.1466) or (peg.3422 and peg.2910 and peg.2909 and peg.2925 and peg.2915 and peg.3530 and peg.2912 and peg.2924 and peg.2923 and peg.2825 and peg.1918 and peg.1494 and peg.2384 and peg.1032 and peg.1468 and peg.2952 and peg.1635 and peg.1630 and peg.2919 and peg.1375 and peg.2901 and peg.1031 and peg.1551 and peg.1749 and peg.3412 and peg.2907 and peg.1829 and peg.1440 and peg.3194 and peg.2922 and peg.2889 and peg.3544 and peg.1821 and peg.1780 and peg.3063 and peg.2902 and peg.2926 and peg.1173 and peg.1362 and peg.3259 and peg.3261 and peg.2842 and peg.2918 and peg.2917 and peg.2075 and peg.2953 and peg.3360 and peg.2921 and peg.2890 and peg.1795 and peg.2911 and peg.2916 and peg.1748 and peg.2908 and peg.1420 and peg.1441 and peg.1482 and peg.1750 and peg.1194 and peg.2920 and peg.2927 and peg.1387 and peg.1361 and peg.1549 and peg.3267 and peg.3545 and peg.1783 and peg.2928 and peg.2903 and peg.1202 and peg.2899 and peg.1900 and peg.1466) or (peg.3422 and peg.2910 and peg.2909 and peg.2925 and peg.2915 and peg.3530 and peg.2913 and peg.2924 and peg.2923 and peg.2825 and peg.1918 and peg.1494 and peg.2384 and peg.1032 and peg.1468 and peg.2952 and peg.1635 and peg.1630 and peg.2919 and peg.1375 and peg.2901 and peg.1031 and peg.1551 and peg.1749 and peg.3412 and peg.2907 and peg.1829 and peg.1440 and peg.3194 and peg.2922 and peg.2889 and peg.3544 and peg.1821 and peg.1780 and peg.3063 and peg.2902 and peg.2926 and peg.1173 and peg.1362 and peg.3259 and peg.3261 and peg.2842 and peg.2918 and peg.2917 and peg.2075 and peg.2953 and peg.3360 and peg.2921 and peg.2890 and peg.1795 and peg.2911 and peg.2916 and peg.1748 and peg.2908 and peg.1420 and peg.1441 and peg.1482 and peg.1750 and peg.1194 and peg.2920 and peg.2927 and peg.1387 and peg.1361 and peg.1549 and peg.3267 and peg.3545 and peg.1783 and peg.2928 and peg.2903 and peg.1202 and peg.2899 and peg.1900 and peg.1466) or (peg.3422 and peg.2910 and peg.2909 and peg.2925 and peg.2915 and peg.3530 and peg.2912 and peg.2924 and peg.2923 and peg.2825 and peg.1918 and peg.1493 and peg.2385 and peg.1032 and peg.1468 and peg.2952 and peg.1636 and peg.1630 and peg.2919 and peg.1375 and peg.2901 and peg.1031 and peg.1551 and peg.1749 and peg.3412 and peg.2907 and peg.1829 and peg.1440 and peg.3194 and peg.2922 and peg.2889 and peg.3544 and peg.1821 and peg.1780 and peg.3063 and peg.2902 and peg.2926 and peg.1173 and peg.1362 and peg.3259 and peg.3261 and peg.2842 and peg.2918 and peg.2917 and peg.2075 and peg.2953 and peg.3360 and peg.2921 and peg.2890 and peg.1795 and peg.2911 and peg.2916 and peg.1748 and peg.2908 and peg.1420 and peg.1441 and peg.1482 and peg.1750 and peg.1194 and peg.2920 and peg.2927 and peg.1387 and peg.1361 and peg.1549 and peg.3267 and peg.3545 and peg.1783 and peg.2928 and peg.2903 and peg.1202 and peg.2899 and peg.1900 and peg.1466) or (peg.3422 and peg.2910 and peg.2909 and peg.2925 and peg.2915 and peg.3530 and peg.2913 and peg.2924 and peg.2923 and peg.2825 and peg.1918 and peg.1493 and peg.2385 and peg.1032 and peg.1468 and peg.2952 and peg.1636 and peg.1630 and peg.2919 and peg.1375 and peg.2901 and peg.1031 and peg.1551 and peg.1749 and peg.3412 and peg.2907 and peg.1829 and peg.1440 and peg.3194 and peg.2922 and peg.2889 and peg.3544 and peg.1821 and peg.1780 and peg.3063 and peg.2902 and peg.2926 and peg.1173 and peg.1362 and peg.3259 and peg.3261 and peg.2842 and peg.2918 and peg.2917 and peg.2075 and peg.2953 and peg.3360 and peg.2921 and peg.2890 and peg.1795 and peg.2911 and peg.2916 and peg.1748 and peg.2908 and peg.1420 and peg.1441 and peg.1482 and peg.1750 and peg.1194 and peg.2920 and peg.2927 and peg.1387 and peg.1361 and peg.1549 and peg.3267 and peg.3545 and peg.1783 and peg.2928 and peg.2903 and peg.1202 and peg.2899 and peg.1900 and peg.1466) or (peg.3422 and peg.2910 and peg.2909 and peg.2925 and peg.2915 and peg.3530 and peg.2912 and peg.2924 and peg.2923 and peg.2825 and peg.1918 and peg.1494 and peg.2385 and peg.1032 and peg.1468 and peg.2952 and peg.1636 and peg.1630 and peg.2919 and peg.1375 and peg.2901 and peg.1031 and peg.1551 and peg.1749 and peg.3412 and peg.2907 and peg.1829 and peg.1440 and peg.3194 and peg.2922 and peg.2889 and peg.3544 and peg.1821 and peg.1780 and peg.3063 and peg.2902 and peg.2926 and peg.1173 and peg.1362 and peg.3259 and peg.3261 and peg.2842 and peg.2918 and peg.2917 and peg.2075 and peg.2953 and peg.3360 and peg.2921 and peg.2890 and peg.1795 and peg.2911 and peg.2916 and peg.1748 and peg.2908 and peg.1420 and peg.1441 and peg.1482 and peg.1750 and peg.1194 and peg.2920 and peg.2927 and peg.1387 and peg.1361 and peg.1549 and peg.3267 and peg.3545 and peg.1783 and peg.2928 and peg.2903 and peg.1202 and peg.2899 and peg.1900 and peg.1466) or (peg.3422 and peg.2910 and peg.2909 and peg.2925 and peg.2915 and peg.3530 and peg.2913 and peg.2924 and peg.2923 and peg.2825 and peg.1918 and peg.1494 and peg.2385 and peg.1032 and peg.1468 and peg.2952 and peg.1636 and peg.1630 and peg.2919 and peg.1375 and peg.2901 and peg.1031 and peg.1551 and peg.1749 and peg.3412 and peg.2907 and peg.1829 and peg.1440 and peg.3194 and peg.2922 and peg.2889 and peg.3544 and peg.1821 and peg.1780 and peg.3063 and peg.2902 and peg.2926 and peg.1173 and peg.1362 and peg.3259 and peg.3261 and peg.2842 and peg.2918 and peg.2917 and peg.2075 and peg.2953 and peg.3360 and peg.2921 and peg.2890 and peg.1795 and peg.2911 and peg.2916 and peg.1748 and peg.2908 and peg.1420 and peg.1441 and peg.1482 and peg.1750 and peg.1194 and peg.2920 and peg.2927 and peg.1387 and peg.1361 and peg.1549 and peg.3267 and peg.3545 and peg.1783 and peg.2928 and peg.2903 and peg.1202 and peg.2899 and peg.1900 and peg.1466) or (peg.3422 and peg.2910 and peg.2909 and peg.2925 and peg.2915 and peg.3530 and peg.2912 and peg.2924 and peg.2923 and peg.2825 and peg.1918 and peg.1493 and peg.2384 and peg.1032 and peg.1468 and peg.2952 and peg.1636 and peg.1630 and peg.2919 and peg.1375 and peg.2901 and peg.1031 and peg.1551 and peg.1749 and peg.3412 and peg.2907 and peg.1829 and peg.1440 and peg.3194 and peg.2922 and peg.2889 and peg.3544 and peg.1821 and peg.1780 and peg.3063 and peg.2902 and peg.2926 and peg.1173 and peg.1362 and peg.3259 and peg.3261 and peg.2842 and peg.2918 and peg.2917 and peg.2075 and peg.2953 and peg.3360 and peg.2921 and peg.2890 and peg.1795 and peg.2911 and peg.2916 and peg.1748 and peg.2908 and peg.1420 and peg.1441 and peg.1482 and peg.1750 and peg.1194 and peg.2920 and peg.2927 and peg.1387 and peg.1361 and peg.1549 and peg.3267 and peg.3545 and peg.1783 and peg.2928 and peg.2903 and peg.1202 and peg.2899 and peg.1900 and peg.1466) or (peg.3422 and peg.2910 and peg.2909 and peg.2925 and peg.2915 and peg.3530 and peg.2913 and peg.2924 and peg.2923 and peg.2825 and peg.1918 and peg.1493 and peg.2384 and peg.1032 and peg.1468 and peg.2952 and peg.1636 and peg.1630 and peg.2919 and peg.1375 and peg.2901 and peg.1031 and peg.1551 and peg.1749 and peg.3412 and peg.2907 and peg.1829 and peg.1440 and peg.3194 and peg.2922 and peg.2889 and peg.3544 and peg.1821 and peg.1780 and peg.3063 and peg.2902 and peg.2926 and peg.1173 and peg.1362 and peg.3259 and peg.3261 and peg.2842 and peg.2918 and peg.2917 and peg.2075 and peg.2953 and peg.3360 and peg.2921 and peg.2890 and peg.1795 and peg.2911 and peg.2916 and peg.1748 and peg.2908 and peg.1420 and peg.1441 and peg.1482 and peg.1750 and peg.1194 and peg.2920 and peg.2927 and peg.1387 and peg.1361 and peg.1549 and peg.3267 and peg.3545 and peg.1783 and peg.2928 and peg.2903 and peg.1202 and peg.2899 and peg.1900 and peg.1466) or (peg.3422 and peg.2910 and peg.2909 and peg.2925 and peg.2915 and peg.3530 and peg.2912 and peg.2924 and peg.2923 and peg.2825 and peg.1918 and peg.1494 and peg.2384 and peg.1032 and peg.1468 and peg.2952 and peg.1636 and peg.1630 and peg.2919 and peg.1375 and peg.2901 and peg.1031 and peg.1551 and peg.1749 and peg.3412 and peg.2907 and peg.1829 and peg.1440 and peg.3194 and peg.2922 and peg.2889 and peg.3544 and peg.1821 and peg.1780 and peg.3063 and peg.2902 and peg.2926 and peg.1173 and peg.1362 and peg.3259 and peg.3261 and peg.2842 and peg.2918 and peg.2917 and peg.2075 and peg.2953 and peg.3360 and peg.2921 and peg.2890 and peg.1795 and peg.2911 and peg.2916 and peg.1748 and peg.2908 and peg.1420 and peg.1441 and peg.1482 and peg.1750 and peg.1194 and peg.2920 and peg.2927 and peg.1387 and peg.1361 and peg.1549 and peg.3267 and peg.3545 and peg.1783 and peg.2928 and peg.2903 and peg.1202 and peg.2899 and peg.1900 and peg.1466) or (peg.3422 and peg.2910 and peg.2909 and peg.2925 and peg.2915 and peg.3530 and peg.2913 and peg.2924 and peg.2923 and peg.2825 and peg.1918 and peg.1494 and peg.2384 and peg.1032 and peg.1468 and peg.2952 and peg.1636 and peg.1630 and peg.2919 and peg.1375 and peg.2901 and peg.1031 and peg.1551 and peg.1749 and peg.3412 and peg.2907 and peg.1829 and peg.1440 and peg.3194 and peg.2922 and peg.2889 and peg.3544 and peg.1821 and peg.1780 and peg.3063 and peg.2902 and peg.2926 and peg.1173 and peg.1362 and peg.3259 and peg.3261 and peg.2842 and peg.2918 and peg.2917 and peg.2075 and peg.2953 and peg.3360 and peg.2921 and peg.2890 and peg.1795 and peg.2911 and peg.2916 and peg.1748 and peg.2908 and peg.1420 and peg.1441 and peg.1482 and peg.1750 and peg.1194 and peg.2920 and peg.2927 and peg.1387 and peg.1361 and peg.1549 and peg.3267 and peg.3545 and peg.1783 and peg.2928 and peg.2903 and peg.1202 and peg.2899 and peg.1900 and peg.1466) or (peg.3422 and peg.2910 and peg.2909 and peg.2925 and peg.2915 and peg.3530 and peg.2912 and peg.2924 and peg.2923 and peg.2825 and peg.1918 and peg.1493 and peg.2385 and peg.1032 and peg.1468 and peg.2952 and peg.1635 and peg.1629 and peg.2919 and peg.1375 and peg.2901 and peg.1031 and peg.1551 and peg.1749 and peg.3412 and peg.2907 and peg.1829 and peg.1440 and peg.3194 and peg.2922 and peg.2889 and peg.3544 and peg.1821 and peg.1780 and peg.3063 and peg.2902 and peg.2926 and peg.1174 and peg.1362 and peg.3259 and peg.3261 and peg.2842 and peg.2918 and peg.2917 and peg.2075 and peg.2953 and peg.3360 and peg.2921 and peg.2890 and peg.1795 and peg.2911 and peg.2916 and peg.1748 and peg.2908 and peg.1420 and peg.1441 and peg.1482 and peg.1750 and peg.1194 and peg.2920 and peg.2927 and peg.1387 and peg.1361 and peg.1549 and peg.3267 and peg.3545 and peg.1783 and peg.2928 and peg.2903 and peg.1202 and peg.2899 and peg.1900 and peg.1466) or (peg.3422 and peg.2910 and peg.2909 and peg.2925 and peg.2915 and peg.3530 and peg.2913 and peg.2924 and peg.2923 and peg.2825 and peg.1918 and peg.1493 and peg.2385 and peg.1032 and peg.1468 and peg.2952 and peg.1635 and peg.1629 and peg.2919 and peg.1375 and peg.2901 and peg.1031 and peg.1551 and peg.1749 and peg.3412 and peg.2907 and peg.1829 and peg.1440 and peg.3194 and peg.2922 and peg.2889 and peg.3544 and peg.1821 and peg.1780 and peg.3063 and peg.2902 and peg.2926 and peg.1174 and peg.1362 and peg.3259 and peg.3261 and peg.2842 and peg.2918 and peg.2917 and peg.2075 and peg.2953 and peg.3360 and peg.2921 and peg.2890 and peg.1795 and peg.2911 and peg.2916 and peg.1748 and peg.2908 and peg.1420 and peg.1441 and peg.1482 and peg.1750 and peg.1194 and peg.2920 and peg.2927 and peg.1387 and peg.1361 and peg.1549 and peg.3267 and peg.3545 and peg.1783 and peg.2928 and peg.2903 and peg.1202 and peg.2899 and peg.1900 and peg.1466) or (peg.3422 and peg.2910 and peg.2909 and peg.2925 and peg.2915 and peg.3530 and peg.2912 and peg.2924 and peg.2923 and peg.2825 and peg.1918 and peg.1494 and peg.2385 and peg.1032 and peg.1468 and peg.2952 and peg.1635 and peg.1629 and peg.2919 and peg.1375 and peg.2901 and peg.1031 and peg.1551 and peg.1749 and peg.3412 and peg.2907 and peg.1829 and peg.1440 and peg.3194 and peg.2922 and peg.2889 and peg.3544 and peg.1821 and peg.1780 and peg.3063 and peg.2902 and peg.2926 and peg.1174 and peg.1362 and peg.3259 and peg.3261 and peg.2842 and peg.2918 and peg.2917 and peg.2075 and peg.2953 and peg.3360 and peg.2921 and peg.2890 and peg.1795 and peg.2911 and peg.2916 and peg.1748 and peg.2908 and peg.1420 and peg.1441 and peg.1482 and peg.1750 and peg.1194 and peg.2920 and peg.2927 and peg.1387 and peg.1361 and peg.1549 and peg.3267 and peg.3545 and peg.1783 and peg.2928 and peg.2903 and peg.1202 and peg.2899 and peg.1900 and peg.1466) or (peg.3422 and peg.2910 and peg.2909 and peg.2925 and peg.2915 and peg.3530 and peg.2913 and peg.2924 and peg.2923 and peg.2825 and peg.1918 and peg.1494 and peg.2385 and peg.1032 and peg.1468 and peg.2952 and peg.1635 and peg.1629 and peg.2919 and peg.1375 and peg.2901 and peg.1031 and peg.1551 and peg.1749 and peg.3412 and peg.2907 and peg.1829 and peg.1440 and peg.3194 and peg.2922 and peg.2889 and peg.3544 and peg.1821 and peg.1780 and peg.3063 and peg.2902 and peg.2926 and peg.1174 and peg.1362 and peg.3259 and peg.3261 and peg.2842 and peg.2918 and peg.2917 and peg.2075 and peg.2953 and peg.3360 and peg.2921 and peg.2890 and peg.1795 and peg.2911 and peg.2916 and peg.1748 and peg.2908 and peg.1420 and peg.1441 and peg.1482 and peg.1750 and peg.1194 and peg.2920 and peg.2927 and peg.1387 and peg.1361 and peg.1549 and peg.3267 and peg.3545 and peg.1783 and peg.2928 and peg.2903 and peg.1202 and peg.2899 and peg.1900 and peg.1466) or (peg.3422 and peg.2910 and peg.2909 and peg.2925 and peg.2915 and peg.3530 and peg.2912 and peg.2924 and peg.2923 and peg.2825 and peg.1918 and peg.1493 and peg.2384 and peg.1032 and peg.1468 and peg.2952 and peg.1635 and peg.1629 and peg.2919 and peg.1375 and peg.2901 and peg.1031 and peg.1551 and peg.1749 and peg.3412 and peg.2907 and peg.1829 and peg.1440 and peg.3194 and peg.2922 and peg.2889 and peg.3544 and peg.1821 and peg.1780 and peg.3063 and peg.2902 and peg.2926 and peg.1174 and peg.1362 and peg.3259 and peg.3261 and peg.2842 and peg.2918 and peg.2917 and peg.2075 and peg.2953 and peg.3360 and peg.2921 and peg.2890 and peg.1795 and peg.2911 and peg.2916 and peg.1748 and peg.2908 and peg.1420 and peg.1441 and peg.1482 and peg.1750 and peg.1194 and peg.2920 and peg.2927 and peg.1387 and peg.1361 and peg.1549 and peg.3267 and peg.3545 and peg.1783 and peg.2928 and peg.2903 and peg.1202 and peg.2899 and peg.1900 and peg.1466) or (peg.3422 and peg.2910 and peg.2909 and peg.2925 and peg.2915 and peg.3530 and peg.2913 and peg.2924 and peg.2923 and peg.2825 and peg.1918 and peg.1493 and peg.2384 and peg.1032 and peg.1468 and peg.2952 and peg.1635 and peg.1629 and peg.2919 and peg.1375 and peg.2901 and peg.1031 and peg.1551 and peg.1749 and peg.3412 and peg.2907 and peg.1829 and peg.1440 and peg.3194 and peg.2922 and peg.2889 and peg.3544 and peg.1821 and peg.1780 and peg.3063 and peg.2902 and peg.2926 and peg.1174 and peg.1362 and peg.3259 and peg.3261 and peg.2842 and peg.2918 and peg.2917 and peg.2075 and peg.2953 and peg.3360 and peg.2921 and peg.2890 and peg.1795 and peg.2911 and peg.2916 and peg.1748 and peg.2908 and peg.1420 and peg.1441 and peg.1482 and peg.1750 and peg.1194 and peg.2920 and peg.2927 and peg.1387 and peg.1361 and peg.1549 and peg.3267 and peg.3545 and peg.1783 and peg.2928 and peg.2903 and peg.1202 and peg.2899 and peg.1900 and peg.1466) or (peg.3422 and peg.2910 and peg.2909 and peg.2925 and peg.2915 and peg.3530 and peg.2912 and peg.2924 and peg.2923 and peg.2825 and peg.1918 and peg.1494 and peg.2384 and peg.1032 and peg.1468 and peg.2952 and peg.1635 and peg.1629 and peg.2919 and peg.1375 and peg.2901 and peg.1031 and peg.1551 and peg.1749 and peg.3412 and peg.2907 and peg.1829 and peg.1440 and peg.3194 and peg.2922 and peg.2889 and peg.3544 and peg.1821 and peg.1780 and peg.3063 and peg.2902 and peg.2926 and peg.1174 and peg.1362 and peg.3259 and peg.3261 and peg.2842 and peg.2918 and peg.2917 and peg.2075 and peg.2953 and peg.3360 and peg.2921 and peg.2890 and peg.1795 and peg.2911 and peg.2916 and peg.1748 and peg.2908 and peg.1420 and peg.1441 and peg.1482 and peg.1750 and peg.1194 and peg.2920 and peg.2927 and peg.1387 and peg.1361 and peg.1549 and peg.3267 and peg.3545 and peg.1783 and peg.2928 and peg.2903 and peg.1202 and peg.2899 and peg.1900 and peg.1466) or (peg.3422 and peg.2910 and peg.2909 and peg.2925 and peg.2915 and peg.3530 and peg.2913 and peg.2924 and peg.2923 and peg.2825 and peg.1918 and peg.1494 and peg.2384 and peg.1032 and peg.1468 and peg.2952 and peg.1635 and peg.1629 and peg.2919 and peg.1375 and peg.2901 and peg.1031 and peg.1551 and peg.1749 and peg.3412 and peg.2907 and peg.1829 and peg.1440 and peg.3194 and peg.2922 and peg.2889 and peg.3544 and peg.1821 and peg.1780 and peg.3063 and peg.2902 and peg.2926 and peg.1174 and peg.1362 and peg.3259 and peg.3261 and peg.2842 and peg.2918 and peg.2917 and peg.2075 and peg.2953 and peg.3360 and peg.2921 and peg.2890 and peg.1795 and peg.2911 and peg.2916 and peg.1748 and peg.2908 and peg.1420 and peg.1441 and peg.1482 and peg.1750 and peg.1194 and peg.2920 and peg.2927 and peg.1387 and peg.1361 and peg.1549 and peg.3267 and peg.3545 and peg.1783 and peg.2928 and peg.2903 and peg.1202 and peg.2899 and peg.1900 and peg.1466) or (peg.3422 and peg.2910 and peg.2909 and peg.2925 and peg.2915 and peg.3530 and peg.2912 and peg.2924 and peg.2923 and peg.2825 and peg.1918 and peg.1493 and peg.2385 and peg.1032 and peg.1468 and peg.2952 and peg.1636 and peg.1629 and peg.2919 and peg.1375 and peg.2901 and peg.1031 and peg.1551 and peg.1749 and peg.3412 and peg.2907 and peg.1829 and peg.1440 and peg.3194 and peg.2922 and peg.2889 and peg.3544 and peg.1821 and peg.1780 and peg.3063 and peg.2902 and peg.2926 and peg.1174 and peg.1362 and peg.3259 and peg.3261 and peg.2842 and peg.2918 and peg.2917 and peg.2075 and peg.2953 and peg.3360 and peg.2921 and peg.2890 and peg.1795 and peg.2911 and peg.2916 and peg.1748 and peg.2908 and peg.1420 and peg.1441 and peg.1482 and peg.1750 and peg.1194 and peg.2920 and peg.2927 and peg.1387 and peg.1361 and peg.1549 and peg.3267 and peg.3545 and peg.1783 and peg.2928 and peg.2903 and peg.1202 and peg.2899 and peg.1900 and peg.1466) or (peg.3422 and peg.2910 and peg.2909 and peg.2925 and peg.2915 and peg.3530 and peg.2913 and peg.2924 and peg.2923 and peg.2825 and peg.1918 and peg.1493 and peg.2385 and peg.1032 and peg.1468 and peg.2952 and peg.1636 and peg.1629 and peg.2919 and peg.1375 and peg.2901 and peg.1031 and peg.1551 and peg.1749 and peg.3412 and peg.2907 and peg.1829 and peg.1440 and peg.3194 and peg.2922 and peg.2889 and peg.3544 and peg.1821 and peg.1780 and peg.3063 and peg.2902 and peg.2926 and peg.1174 and peg.1362 and peg.3259 and peg.3261 and peg.2842 and peg.2918 and peg.2917 and peg.2075 and peg.2953 and peg.3360 and peg.2921 and peg.2890 and peg.1795 and peg.2911 and peg.2916 and peg.1748 and peg.2908 and peg.1420 and peg.1441 and peg.1482 and peg.1750 and peg.1194 and peg.2920 and peg.2927 and peg.1387 and peg.1361 and peg.1549 and peg.3267 and peg.3545 and peg.1783 and peg.2928 and peg.2903 and peg.1202 and peg.2899 and peg.1900 and peg.1466) or (peg.3422 and peg.2910 and peg.2909 and peg.2925 and peg.2915 and peg.3530 and peg.2912 and peg.2924 and peg.2923 and peg.2825 and peg.1918 and peg.1494 and peg.2385 and peg.1032 and peg.1468 and peg.2952 and peg.1636 and peg.1629 and peg.2919 and peg.1375 and peg.2901 and peg.1031 and peg.1551 and peg.1749 and peg.3412 and peg.2907 and peg.1829 and peg.1440 and peg.3194 and peg.2922 and peg.2889 and peg.3544 and peg.1821 and peg.1780 and peg.3063 and peg.2902 and peg.2926 and peg.1174 and peg.1362 and peg.3259 and peg.3261 and peg.2842 and peg.2918 and peg.2917 and peg.2075 and peg.2953 and peg.3360 and peg.2921 and peg.2890 and peg.1795 and peg.2911 and peg.2916 and peg.1748 and peg.2908 and peg.1420 and peg.1441 and peg.1482 and peg.1750 and peg.1194 and peg.2920 and peg.2927 and peg.1387 and peg.1361 and peg.1549 and peg.3267 and peg.3545 and peg.1783 and peg.2928 and peg.2903 and peg.1202 and peg.2899 and peg.1900 and peg.1466) or (peg.3422 and peg.2910 and peg.2909 and peg.2925 and peg.2915 and peg.3530 and peg.2913 and peg.2924 and peg.2923 and peg.2825 and peg.1918 and peg.1494 and peg.2385 and peg.1032 and peg.1468 and peg.2952 and peg.1636 and peg.1629 and peg.2919 and peg.1375 and peg.2901 and peg.1031 and peg.1551 and peg.1749 and peg.3412 and peg.2907 and peg.1829 and peg.1440 and peg.3194 and peg.2922 and peg.2889 and peg.3544 and peg.1821 and peg.1780 and peg.3063 and peg.2902 and peg.2926 and peg.1174 and peg.1362 and peg.3259 and peg.3261 and peg.2842 and peg.2918 and peg.2917 and peg.2075 and peg.2953 and peg.3360 and peg.2921 and peg.2890 and peg.1795 and peg.2911 and peg.2916 and peg.1748 and peg.2908 and peg.1420 and peg.1441 and peg.1482 and peg.1750 and peg.1194 and peg.2920 and peg.2927 and peg.1387 and peg.1361 and peg.1549 and peg.3267 and peg.3545 and peg.1783 and peg.2928 and peg.2903 and peg.1202 and peg.2899 and peg.1900 and peg.1466) or (peg.3422 and peg.2910 and peg.2909 and peg.2925 and peg.2915 and peg.3530 and peg.2912 and peg.2924 and peg.2923 and peg.2825 and peg.1918 and peg.1493 and peg.2384 and peg.1032 and peg.1468 and peg.2952 and peg.1636 and peg.1629 and peg.2919 and peg.1375 and peg.2901 and peg.1031 and peg.1551 and peg.1749 and peg.3412 and peg.2907 and peg.1829 and peg.1440 and peg.3194 and peg.2922 and peg.2889 and peg.3544 and peg.1821 and peg.1780 and peg.3063 and peg.2902 and peg.2926 and peg.1174 and peg.1362 and peg.3259 and peg.3261 and peg.2842 and peg.2918 and peg.2917 and peg.2075 and peg.2953 and peg.3360 and peg.2921 and peg.2890 and peg.1795 and peg.2911 and peg.2916 and peg.1748 and peg.2908 and peg.1420 and peg.1441 and peg.1482 and peg.1750 and peg.1194 and peg.2920 and peg.2927 and peg.1387 and peg.1361 and peg.1549 and peg.3267 and peg.3545 and peg.1783 and peg.2928 and peg.2903 and peg.1202 and peg.2899 and peg.1900 and peg.1466) or (peg.3422 and peg.2910 and peg.2909 and peg.2925 and peg.2915 and peg.3530 and peg.2913 and peg.2924 and peg.2923 and peg.2825 and peg.1918 and peg.1493 and peg.2384 and peg.1032 and peg.1468 and peg.2952 and peg.1636 and peg.1629 and peg.2919 and peg.1375 and peg.2901 and peg.1031 and peg.1551 and peg.1749 and peg.3412 and peg.2907 and peg.1829 and peg.1440 and peg.3194 and peg.2922 and peg.2889 and peg.3544 and peg.1821 and peg.1780 and peg.3063 and peg.2902 and peg.2926 and peg.1174 and peg.1362 and peg.3259 and peg.3261 and peg.2842 and peg.2918 and peg.2917 and peg.2075 and peg.2953 and peg.3360 and peg.2921 and peg.2890 and peg.1795 and peg.2911 and peg.2916 and peg.1748 and peg.2908 and peg.1420 and peg.1441 and peg.1482 and peg.1750 and peg.1194 and peg.2920 and peg.2927 and peg.1387 and peg.1361 and peg.1549 and peg.3267 and peg.3545 and peg.1783 and peg.2928 and peg.2903 and peg.1202 and peg.2899 and peg.1900 and peg.1466) or (peg.3422 and peg.2910 and peg.2909 and peg.2925 and peg.2915 and peg.3530 and peg.2912 and peg.2924 and peg.2923 and peg.2825 and peg.1918 and peg.1494 and peg.2384 and peg.1032 and peg.1468 and peg.2952 and peg.1636 and peg.1629 and peg.2919 and peg.1375 and peg.2901 and peg.1031 and peg.1551 and peg.1749 and peg.3412 and peg.2907 and peg.1829 and peg.1440 and peg.3194 and peg.2922 and peg.2889 and peg.3544 and peg.1821 and peg.1780 and peg.3063 and peg.2902 and peg.2926 and peg.1174 and peg.1362 and peg.3259 and peg.3261 and peg.2842 and peg.2918 and peg.2917 and peg.2075 and peg.2953 and peg.3360 and peg.2921 and peg.2890 and peg.1795 and peg.2911 and peg.2916 and peg.1748 and peg.2908 and peg.1420 and peg.1441 and peg.1482 and peg.1750 and peg.1194 and peg.2920 and peg.2927 and peg.1387 and peg.1361 and peg.1549 and peg.3267 and peg.3545 and peg.1783 and peg.2928 and peg.2903 and peg.1202 and peg.2899 and peg.1900 and peg.1466) or (peg.3422 and peg.2910 and peg.2909 and peg.2925 and peg.2915 and peg.3530 and peg.2913 and peg.2924 and peg.2923 and peg.2825 and peg.1918 and peg.1494 and peg.2384 and peg.1032 and peg.1468 and peg.2952 and peg.1636 and peg.1629 and peg.2919 and peg.1375 and peg.2901 and peg.1031 and peg.1551 and peg.1749 and peg.3412 and peg.2907 and peg.1829 and peg.1440 and peg.3194 and peg.2922 and peg.2889 and peg.3544 and peg.1821 and peg.1780 and peg.3063 and peg.2902 and peg.2926 and peg.1174 and peg.1362 and peg.3259 and peg.3261 and peg.2842 and peg.2918 and peg.2917 and peg.2075 and peg.2953 and peg.3360 and peg.2921 and peg.2890 and peg.1795 and peg.2911 and peg.2916 and peg.1748 and peg.2908 and peg.1420 and peg.1441 and peg.1482 and peg.1750 and peg.1194 and peg.2920 and peg.2927 and peg.1387 and peg.1361 and peg.1549 and peg.3267 and peg.3545 and peg.1783 and peg.2928 and peg.2903 and peg.1202 and peg.2899 and peg.1900 and peg.1466) or (peg.3422 and peg.2910 and peg.2909 and peg.2925 and peg.2915 and peg.3530 and peg.2912 and peg.2924 and peg.2923 and peg.2825 and peg.1918 and peg.1493 and peg.2385 and peg.1032 and peg.1468 and peg.2952 and peg.1635 and peg.1630 and peg.2919 and peg.1375 and peg.2901 and peg.1031 and peg.1551 and peg.1749 and peg.3412 and peg.2907 and peg.1829 and peg.1440 and peg.3194 and peg.2922 and peg.2889 and peg.3544 and peg.1821 and peg.1780 and peg.3063 and peg.2902 and peg.2926 and peg.1174 and peg.1362 and peg.3259 and peg.3261 and peg.2842 and peg.2918 and peg.2917 and peg.2075 and peg.2953 and peg.3360 and peg.2921 and peg.2890 and peg.1795 and peg.2911 and peg.2916 and peg.1748 and peg.2908 and peg.1420 and peg.1441 and peg.1482 and peg.1750 and peg.1194 and peg.2920 and peg.2927 and peg.1387 and peg.1361 and peg.1549 and peg.3267 and peg.3545 and peg.1783 and peg.2928 and peg.2903 and peg.1202 and peg.2899 and peg.1900 and peg.1466) or (peg.3422 and peg.2910 and peg.2909 and